AGORA2 Bacteroides thetaiotaomicron CL09T03C10: genome-scale metabolic model of Bacteroides thetaiotaomicron CL09T03C10 (version 2.01)
AGORA2 reconstructs the metabolism of human-associated microbes: drafts from KBase/ModelSEED refined with the DEMETER pipeline (Heinken et al. 2023, PMID 36658342).

The model has 2110 reactions, 1819 metabolites and 740 genes. Metabolites by compartment: cytosol 921, extracellular space 449, periplasm 449.

Subsystems (reactions, genes):
- Transport, periplasmatic: 579, 0
- Exchange/demand reaction: 464, 111
- Drug metabolism: 179, 4
- Fatty acid synthesis: 107, 16
- Glycerophospholipid metabolism: 103, 19
- Nucleotide interconversion: 60, 31
- Cell wall biosynthesis: 30, 21
- Lipopolysaccharide biosynthesis: 30, 10
- Valine, leucine, and isoleucine metabolism: 26, 15
- Glycolysis/gluconeogenesis: 26, 32
- Folate metabolism: 24, 22
- Ubiquinone and other terpenoid-quinone biosynthesis: 20, 10
- Peptide metabolism: 18, 4
- Pentose phosphate pathway: 18, 18
- Methionine and cysteine metabolism: 17, 21
- Glycine, serine, alanine, and threonine metabolism: 17, 22
- Fructose and mannose metabolism: 17, 19
- Arginine and proline metabolism: 16, 16
- Citric acid cycle: 16, 18
- NAD metabolism: 16, 14
- Biotin metabolism: 15, 5
- Starch and sucrose metabolism: 15, 27
- Pyruvate metabolism: 14, 14
- Aminosugar metabolism: 14, 32
- Vitamin B6 metabolism: 13, 13
- Pentose and glucuronate interconversions: 13, 14
- Vitamin B2 metabolism: 13, 12
- Histidine metabolism: 13, 11
- Terpenoid backbone biosynthesis: 13, 8
- Purine synthesis: 12, 13
- CoA synthesis: 11, 8
- Thiamine metabolism: 11, 12
- Pyrimidine synthesis: 11, 16
- Phenylalanine metabolism: 11, 14
- Reactions with no subsystem: 10, 2
- Pyrimidine catabolism: 10, 8
- Purine catabolism: 9, 9
- Alanine and aspartate metabolism: 9, 14
- Glutamate metabolism: 9, 13
- Tryptophan metabolism: 8, 11
- Lysine metabolism: 7, 7
- Vitamin B12 metabolism: 7, 2
- Propanoate metabolism: 6, 11
- Urea cycle: 6, 5
- Plant polysaccharide degradation: 6, 4
- Tyrosine metabolism: 5, 9
- Galactose metabolism: 5, 32
- Inositol phosphate metabolism: 5, 3
- Beta-alanine metabolism: 4, 2
- Nucleotide salvage pathway: 4, 3
- Cholesterol metabolism: 4, 3
- Unassigned: 4, 7
- Fatty acid oxidation: 3, 7
- Glyoxylate and dicarboxylate metabolism: 3, 3
- Butanoate metabolism: 2, 3
- Glutathione metabolism: 2, 4
- Nucleotide sugar metabolism: 2, 2
- Oxidative phosphorylation: 2, 0
- Others: 2, 2
- Sulfur metabolism: 2, 3
- ROS detoxification: 2, 5
- Aminobenzoate degradation: 1, 2
- Phosphonate and phosphinate metabolism: 1, 1
- Benzoate degradation: 1, 1
- Heparan sulfate degradation: 1, 7
- tRNA Charging: 1, 1
- Tetrahydrobiopterin metabolism: 1, 1
- Miscellaneous: 1, 1
- Squalene and cholesterol synthesis: 1, 2
- Aminophosphonate metabolism: 1, 1
- Zeatin biosynthesis: 1, 1